The Consensus Genome-Scale Metabolic Model of Yeast (hongzhonglu/digital_cell_course): Dipeptidases
Organism: Saccharomyces cerevisiae S288C
11 reactions and 1 gene.

reaction | equation | compartment | EC | gene rule | PMID
r_4203: Vacuolar aminopeptidase 1 (EC 3.4.11.22) (Aminopeptidase yscI) (Leucine aminopeptidase IV) (LAPIV) (Lysosomal aminopeptidase III) (Polypeptidase) (Vacuolar aminopeptidase I) | H2O + Ala-Gly <-> L-alanine + L-glycine | vacuole | 3.4.11.22 | APE1 | -
r_4204: Vacuolar aminopeptidase 1 (EC 3.4.11.22) (Aminopeptidase yscI) (Leucine aminopeptidase IV) (LAPIV) (Lysosomal aminopeptidase III) (Polypeptidase) (Vacuolar aminopeptidase I) | H2O + Ala-Leu <-> L-leucine + L-alanine | vacuole | 3.4.11.22 | APE1 | -
r_4362: dipeptidase | H2O + Gly-Met -> L-methionine + L-glycine | vacuole | 3.4.13.18 | - | -
r_4386: dipeptidase | H2O + Ala-Asp -> L-aspartate + L-alanine | vacuole | 3.4.13.18 | - | -
r_4409: L-alanyl-gamma-L-glutamate peptidase | H2O + Ala-Glu -> L-glutamate + L-alanine | vacuole | 3.4.13.18 | - | -
r_4414: cytosol nonspecific dipeptidase | H2O + Ala-Gln -> L-glutamine + L-alanine | vacuole | 3.4.13.18 | - | -
r_4415: Cytosol non-specific dipeptidase | H2O + Ala-His -> L-histidine + L-alanine | vacuole | 3.4.13.18 | - | -
r_4416: Cytosol non-specific dipeptidase | H2O + Ala-Thr -> L-alanine + L-threonine | vacuole | 3.4.13.18 | - | -
r_4417: Cytosol non-specific dipeptidase | H2O + Gly-Asn -> L-asparagine + L-glycine | vacuole | 3.4.13.18 | - | -
r_4418: Cytosol non-specific dipeptidase | H2O + Gly-Gln -> L-glutamine + L-glycine | vacuole | 3.4.13.18 | - | -
r_4439: cytosol nonspecific dipeptidase | H2O + Gly-Glu -> L-glutamate + L-glycine | vacuole | 3.4.13.18 | - | -